AGORA2 Escherichia coli DEC14C: O-glycan degradation
Organism: Escherichia coli DEC14C
5 reactions and 2 genes.

1. GD1b synthase
   CMP-N-acetyl-beta-neuraminate(2-) + ganglioside GM1 ⇌ CMP + GD1b + H+  (cytosol)
   Genes: BD97_RS20660

2. GD2 synthase
   N-Acetyl-D-galactosaminyl-1,4-beta-N-acetylneuraminyl-2,3-alpha-D- galactosyl-1,4-beta-D-glucosylceramide + CMP-N-acetyl-beta-neuraminate(2-) ⇌ CMP + GD2 + H+  (cytosol)
   Genes: BD97_RS20660

3. GQ1 synthase
   CMP-N-acetyl-beta-neuraminate(2-) + GT1a ⇌ CMP + GQ1 + H+  (cytosol)
   Genes: BD97_RS20660

4. GT1b synthase
   CMP-N-acetyl-beta-neuraminate(2-) + N-acetylneuraminosyl-D-galactosyl-N-acetyl-D-galactosaminyl-(N-acetylneuraminosyl)-D-galactosyl-D-glucosylceramide dianion ⇌ CMP + GT1b + H+  (cytosol)
   Genes: BD97_RS20660

5. Sialidase, Cytosol (Neu2)
   GT1b + H2O → N-acetylneuraminate + GD1b  (cytosol)
   Genes: WP_000871517.1